Metabolic pathways - Jatropha curcas (Barbados nut) (part 2 of 13)
KEGG pathway jcu01100
Organism: Jatropha curcas (Barbados nut) (Eukaryotes > Plants > Eudicots > Spurge family)
Projected from a reference pathway through KEGG orthologs, so not all of it need apply to this organism.

[Tocopherol/tocotorienol biosynthesis, homogentisate + phytyl/geranylgeranyl-PP => tocopherol/tocotorienol (module M00112, complete in this genome)]
8. 6-Geranylgeranyl-2-methylbenzene-1,4-diol <=> 6-Geranylgeranyl-2,3-dimethylbenzene-1,4-diol. S-Adenosyl-L-methionine + 6-Geranylgeranyl-2-methylbenzene-1,4-diol <=> S-Adenosyl-L-homocysteine + 6-Geranylgeranyl-2,3-dimethylbenzene-1,4-diol (R10710, EC 2.1.1.295). Catalysed by MPBQ/MSBQ methyltransferase: 105632060, APG1.
9. 6-Geranylgeranyl-2,3-dimethylbenzene-1,4-diol <=> gamma-Tocotrienol. gamma-Tocotrienol <=> 6-Geranylgeranyl-2,3-dimethylbenzene-1,4-diol (R10624, EC 5.5.1.24). Catalysed by tocopherol cyclase: VTE1.
10. gamma-Tocotrienol <=> alpha-Tocotrienol. S-Adenosyl-L-methionine + gamma-Tocotrienol <=> S-Adenosyl-L-homocysteine + alpha-Tocotrienol (R10491, EC 2.1.1.95). Catalysed by tocopherol O-methyltransferase: G-TMT.
11. From the product of step 7: 6-Geranylgeranyl-2-methylbenzene-1,4-diol <=> delta-Tocotrienol. delta-Tocotrienol <=> 6-Geranylgeranyl-2-methylbenzene-1,4-diol (R10623, EC 5.5.1.24). Catalysed by tocopherol cyclase: VTE1.
12. delta-Tocotrienol <=> beta-Tocotrienol. S-Adenosyl-L-methionine + delta-Tocotrienol <=> S-Adenosyl-L-homocysteine + beta-Tocotrienol (R10492, EC 2.1.1.95). Catalysed by tocopherol O-methyltransferase: G-TMT.

[Tetrahydrofolate biosynthesis, GTP => THF (module M00126, complete in this genome)]
1. GTP <=> Formamidopyrimidine nucleoside triphosphate. GTP + H2O <=> Formamidopyrimidine nucleoside triphosphate (R00428, EC 3.5.4.16). Catalysed by GTP cyclohydrolase IA: 105644624.
2. Formamidopyrimidine nucleoside triphosphate <=> 2,5-Diaminopyrimidine nucleoside triphosphate. Formamidopyrimidine nucleoside triphosphate + H2O <=> 2,5-Diaminopyrimidine nucleoside triphosphate + Formate (R05046, EC 3.5.4.16). Catalysed by GTP cyclohydrolase IA: 105644624.
3. 2,5-Diaminopyrimidine nucleoside triphosphate <=> 2,5-Diamino-6-(5'-triphosphoryl-3',4'-trihydroxy-2'-oxopentyl)-amino-4-oxopyrimidine (R05048, EC 3.5.4.16). Catalysed by GTP cyclohydrolase IA: 105644624.
4. 2,5-Diamino-6-(5'-triphosphoryl-3',4'-trihydroxy-2'-oxopentyl)-amino-4-oxopyrimidine <=> 7,8-Dihydroneopterin 3'-triphosphate. 7,8-Dihydroneopterin 3'-triphosphate + H2O <=> 2,5-Diamino-6-(5'-triphosphoryl-3',4'-trihydroxy-2'-oxopentyl)-amino-4-oxopyrimidine (R04639, EC 3.5.4.16). Catalysed by GTP cyclohydrolase IA: 105644624.
5. 7,8-Dihydroneopterin 3'-triphosphate <=> Dihydroneopterin phosphate. Reaction R04638. No gene is listed for this step.
6. Dihydroneopterin phosphate <=> 7,8-Dihydroneopterin. Reaction R04621. No gene is listed for this step.
Alternative to steps 5-6: 7,8-Dihydroneopterin 3'-triphosphate <=> 7,8-Dihydroneopterin. 7,8-Dihydroneopterin 3'-triphosphate + 3 H2O <=> 7,8-Dihydroneopterin + 3 Orthophosphate (R04620, EC 3.1.3.1). Catalysed by alkaline phosphatase D: 105635142.
7. 7,8-Dihydroneopterin <=> 6-(Hydroxymethyl)-7,8-dihydropterin. 7,8-Dihydroneopterin <=> Glycolaldehyde + 6-(Hydroxymethyl)-7,8-dihydropterin (R03504, EC 4.1.2.25). Catalysed by 7,8-dihydroneopterin aldolase/epimerase/oxygenase: 105635786.
8. 6-(Hydroxymethyl)-7,8-dihydropterin <=> 6-Hydroxymethyl-7,8-dihydropterin diphosphate. ATP + 6-(Hydroxymethyl)-7,8-dihydropterin <=> AMP + 6-Hydroxymethyl-7,8-dihydropterin diphosphate (R03503, EC 2.7.6.3). Catalysed by 2-amino-4-hydroxy-6-hydroxymethyldihydropteridine diphosphokinase / dihydropteroate synthase: 105649182.
9. From the product of step 7: 6-(Hydroxymethyl)-7,8-dihydropterin <=> Dihydropteroate. 6-(Hydroxymethyl)-7,8-dihydropterin + 4-Aminobenzoate <=> Dihydropteroate + H2O (R03066, EC 2.5.1.15). Catalysed by 2-amino-4-hydroxy-6-hydroxymethyldihydropteridine diphosphokinase / dihydropteroate synthase: 105649182.
10. From the product of step 8: 6-Hydroxymethyl-7,8-dihydropterin diphosphate <=> Dihydropteroate. 6-Hydroxymethyl-7,8-dihydropterin diphosphate + 4-Aminobenzoate <=> Diphosphate + Dihydropteroate (R03067, EC 2.5.1.15). Catalysed by 2-amino-4-hydroxy-6-hydroxymethyldihydropteridine diphosphokinase / dihydropteroate synthase: 105649182.
11. Dihydropteroate <=> Dihydrofolate. ATP + Dihydropteroate + L-Glutamate <=> ADP + Orthophosphate + Dihydrofolate (R02237, EC 6.3.2.12, 6.3.2.17). Catalysed by folylpolyglutamate synthase: DFC (105645059), DFB (105647084); dihydrofolate synthase: GLA1 (105648365).
12. Dihydrofolate <=> Tetrahydrofolate. Tetrahydrofolate + NAD+ <=> Dihydrofolate + NADH + H+ (R00936, EC 1.5.1.3). Catalysed by dihydrofolate reductase / thymidylate synthase: 105630137. Alternatively: Tetrahydrofolate + NADP+ <=> Dihydrofolate + NADPH + H+ (R00939, EC 1.5.1.3). Catalysed by dihydrofolate reductase / thymidylate synthase: 105630137.

[Pentose phosphate pathway (Pentose phosphate cycle) (module M00004, complete in this genome)]
1. beta-D-Glucose 6-phosphate <=> D-Glucono-1,5-lactone 6-phosphate. beta-D-Glucose 6-phosphate + NADP+ <=> D-Glucono-1,5-lactone 6-phosphate + NADPH + H+ (R02736, EC 1.1.1.363, 1.1.1.49). Catalysed by glucose-6-phosphate 1-dehydrogenase: 105633211, 105641505, G6PD2 (105644847), G6PD4 (105647394). Alternatively: beta-D-Glucose 6-phosphate + NAD+ <=> D-Glucono-1,5-lactone 6-phosphate + NADH + H+ (R10907, EC 1.1.1.363). Catalysed by glucose-6-phosphate 1-dehydrogenase: 105633211, 105641505, G6PD2, G6PD4.
2. D-Glucono-1,5-lactone 6-phosphate <=> 6-Phospho-D-gluconate. D-Glucono-1,5-lactone 6-phosphate + H2O <=> 6-Phospho-D-gluconate (R02035, EC 3.1.1.31). Catalysed by 6-phosphogluconolactonase: PGL1 (105630564), 105639027.
3. 6-Phospho-D-gluconate <=> D-Ribulose 5-phosphate. 6-Phospho-D-gluconate + NADP+ <=> D-Ribulose 5-phosphate + CO2 + NADPH + H+ (R01528, EC 1.1.1.44). Catalysed by 6-phosphogluconate dehydrogenase: 105640712, 105645719, 105646763. Alternatively: 6-Phospho-D-gluconate + NAD+ <=> D-Ribulose 5-phosphate + CO2 + NADH + H+ (R10221, EC 1.1.1.343). Catalysed by 6-phosphogluconate dehydrogenase: 105640712, 105645719, 105646763.
4. D-Ribulose 5-phosphate <=> D-Xylulose 5-phosphate. Reaction R01529 (105632774), as in step 13 of module M00165.
5. From the product of step 3: D-Ribulose 5-phosphate <=> D-Ribose 5-phosphate. Reaction R01056 (105636799, 105636891, 105637196, EMB3119), as in step 12 of module M00165.
6. D-Ribose 5-phosphate + D-Xylulose 5-phosphate <=> Sedoheptulose 7-phosphate + D-Glyceraldehyde 3-phosphate. Reaction R01641 (105643137), as in step 11 of module M00165.
7. Sedoheptulose 7-phosphate + D-Glyceraldehyde 3-phosphate <=> D-Erythrose 4-phosphate + D-Fructose 6-phosphate. Reaction R08575 (105645988, TRA2), as in step 9 of module M00165.
8. D-Erythrose 4-phosphate + D-Xylulose 5-phosphate <=> D-Fructose 6-phosphate + D-Glyceraldehyde 3-phosphate. Reaction R01067 (105643137), as in step 7 of module M00165.
9. D-Fructose 6-phosphate <=> alpha-D-Glucose 6-phosphate. alpha-D-Glucose 6-phosphate <=> D-Fructose 6-phosphate (R13199, EC 5.3.1.9). Catalysed by glucose-6-phosphate isomerase: PGI1 (105630687), 105633777.
10. alpha-D-Glucose 6-phosphate <=> beta-D-Glucose 6-phosphate (R02739, EC 5.1.3.15, 5.3.1.9). Catalysed by glucose-6-phosphate 1-epimerase: 105630269, 105632386, 105633864, 105636476, 105640064, 105642893, 105645714; glucose-6-phosphate isomerase: PGI1, 105633777.

[Valine/isoleucine biosynthesis, pyruvate => valine / 2-oxobutanoate => isoleucine (module M00019, complete in this genome)]
1. Pyruvate <=> (S)-2-Acetolactate. (S)-2-Acetolactate + CO2 <=> 2 Pyruvate (R00226, EC 2.2.1.6). Catalysed by acetolactate synthase I/II/III large subunit: CSR1 (105648795); acetolactate synthase I/III small subunit: 105636661, 105639445.
2. (S)-2-Acetolactate <=> 3-Hydroxy-3-methyl-2-oxobutanoic acid (R05071, EC 1.1.1.86). Catalysed by ketol-acid reductoisomerase: 105639577, 105649652.
3. 3-Hydroxy-3-methyl-2-oxobutanoic acid => (R)-2,3-Dihydroxy-3-methylbutanoate. (R)-2,3-Dihydroxy-3-methylbutanoate + NADP+ <=> 3-Hydroxy-3-methyl-2-oxobutanoic acid + NADPH + H+ (R04440, EC 1.1.1.86). Catalysed by ketol-acid reductoisomerase: 105639577, 105649652.
Alternative to steps 2-3: (S)-2-Acetolactate => (R)-2,3-Dihydroxy-3-methylbutanoate. (R)-2,3-Dihydroxy-3-methylbutanoate + NADP+ <=> (S)-2-Acetolactate + NADPH + H+ (R04439, EC 1.1.1.86). Catalysed by ketol-acid reductoisomerase: 105639577, 105649652.
4. (R)-2,3-Dihydroxy-3-methylbutanoate <=> 3-Methyl-2-oxobutanoic acid. (R)-2,3-Dihydroxy-3-methylbutanoate <=> 3-Methyl-2-oxobutanoic acid + H2O (R04441, EC 4.2.1.9). Catalysed by dihydroxy-acid dehydratase: 105650373.
5. 3-Methyl-2-oxobutanoic acid <=> L-Valine. L-Valine + 2-Oxoglutarate <=> 3-Methyl-2-oxobutanoic acid + L-Glutamate (R01214, EC 2.6.1.42). Catalysed by branched-chain amino acid aminotransferase: 105630793, 105630794, 105630795, 105639892.
6. New starting compound: 2-Oxobutanoate <=> (S)-2-Aceto-2-hydroxybutanoate. Pyruvate + 2-Oxobutanoate <=> (S)-2-Aceto-2-hydroxybutanoate + CO2 (R08648, EC 2.2.1.6). Catalysed by acetolactate synthase I/II/III large subunit: CSR1; acetolactate synthase I/III small subunit: 105636661, 105639445.
7. (S)-2-Aceto-2-hydroxybutanoate <=> (R)-3-Hydroxy-3-methyl-2-oxopentanoate (R05069, EC 1.1.1.86). Catalysed by ketol-acid reductoisomerase: 105639577, 105649652.
8. (R)-3-Hydroxy-3-methyl-2-oxopentanoate => (R)-2,3-Dihydroxy-3-methylpentanoate. (R)-2,3-Dihydroxy-3-methylpentanoate + NADP+ <=> (R)-3-Hydroxy-3-methyl-2-oxopentanoate + NADPH + H+ (R05068, EC 1.1.1.86). Catalysed by ketol-acid reductoisomerase: 105639577, 105649652.
9. (R)-2,3-Dihydroxy-3-methylpentanoate <=> (S)-3-Methyl-2-oxopentanoic acid. (R)-2,3-Dihydroxy-3-methylpentanoate <=> (S)-3-Methyl-2-oxopentanoic acid + H2O (R05070, EC 4.2.1.9). Catalysed by dihydroxy-acid dehydratase: 105650373.
10. (S)-3-Methyl-2-oxopentanoic acid <=> L-Isoleucine. L-Isoleucine + 2-Oxoglutarate <=> (S)-3-Methyl-2-oxopentanoic acid + L-Glutamate (R02199, EC 2.6.1.42). Catalysed by branched-chain amino acid aminotransferase: 105630793, 105630794, 105630795, 105639892.

[Glycolysis (Embden-Meyerhof pathway), glucose => pyruvate (module M00001, complete in this genome)]
1. alpha-D-Glucose <=> alpha-D-Glucose 6-phosphate. ATP + alpha-D-Glucose <=> ADP + alpha-D-Glucose 6-phosphate (R01786, EC 2.7.1.1). Catalysed by hexokinase: 105631535, HXK3 (105635349), HXK2 (105637848), 105648314.
2. alpha-D-Glucose 6-phosphate <=> D-Fructose 6-phosphate. Reaction R13199 (PGI1, 105633777), as in step 9 of module M00004.
3. D-Fructose 6-phosphate <=> D-Fructose 1,6-bisphosphate. ATP + D-Fructose 6-phosphate <=> ADP + D-Fructose 1,6-bisphosphate (R00756, EC 2.7.1.11). Catalysed by 6-phosphofructokinase 1: 105631524, PFK2 (105636232), 105637812, PFK6 (105638195), PFK5 (105641667), PFK4 (105648651).
4. D-Fructose 1,6-bisphosphate <=> Glycerone phosphate + D-Glyceraldehyde 3-phosphate. Reaction R01068 (105629454, PDE345, 105637370, 105639139, FBA1), as in step 5 of module M00165.
5. Glycerone phosphate <=> D-Glyceraldehyde 3-phosphate. Reaction R01015 (105637153, TIM, TPI), as in step 4 of module M00165.
6. D-Glyceraldehyde 3-phosphate <=> 3-Phospho-D-glyceroyl phosphate. Reaction R01061 (105633183, 105640236, 105644775, 105646156), as in step 3 of module M00165. Alternatively: Reaction R01063 (GAPA-2, GAPB), as in step 3 of module M00165.
7. 3-Phospho-D-glyceroyl phosphate <=> 3-Phospho-D-glycerate. Reaction R01512 (105646161, 105646162), as in step 2 of module M00165.
8. 3-Phospho-D-glycerate <=> 2-Phospho-D-glycerate. 2-Phospho-D-glycerate <=> 3-Phospho-D-glycerate (R01518, EC 5.4.2.11, 5.4.2.12). Catalysed by 2,3-bisphosphoglycerate-dependent phosphoglycerate mutase: 105650449; 2,3-bisphosphoglycerate-independent phosphoglycerate mutase: 105649052; 2,3-bisphosphoglycerate-dependent phosphoglycerate mutase: 105639675, 105639676.
9. 2-Phospho-D-glycerate <=> Phosphoenolpyruvate. 2-Phospho-D-glycerate <=> Phosphoenolpyruvate + H2O (R00658, EC 4.2.1.11). Catalysed by enolase 1/2/3: ENOC (105631045), 105648575, 105648577, ENO1 (105650621).
10. Phosphoenolpyruvate <=> Pyruvate. ATP + Pyruvate <=> ADP + Phosphoenolpyruvate (R00200, EC 2.7.1.40). Catalysed by pyruvate kinase: 105631147, PKP-ALPHA (105632065), PKP3 (105632721), 105642341, 105645098, 105648344, 105648366, PKP-BETA1 (105648386), 105649624, 105650407, 105650828, 105650829.

[Lycopene biosynthesis, geranylgeranyl-PP => lycopene (module M00097, complete in this genome)]
1. Geranylgeranyl diphosphate <=> Prephytoene diphosphate. 2 Geranylgeranyl diphosphate <=> Diphosphate + Prephytoene diphosphate (R02065, EC 2.5.1.32). Catalysed by 15-cis-phytoene synthase: PSY (105636136), 105644338.
2. Prephytoene diphosphate <=> 15-cis-Phytoene. Prephytoene diphosphate <=> Diphosphate + 15-cis-Phytoene (R04218, EC 2.5.1.32). Catalysed by 15-cis-phytoene synthase: PSY, 105644338.
3. 15-cis-Phytoene <=> 15,9'-dicis-Phytofluene. 15-cis-Phytoene + Plastoquinone <=> 15,9'-dicis-Phytofluene + Plastoquinol (R09653, EC 1.3.5.5). Catalysed by 15-cis-phytoene desaturase: PDS3 (105639092).
4. 15,9'-dicis-Phytofluene <=> 9,15,9'-tricis-zeta-Carotene. 15,9'-dicis-Phytofluene + Plastoquinone <=> 9,15,9'-tricis-zeta-Carotene + Plastoquinol (R09654, EC 1.3.5.5). Catalysed by 15-cis-phytoene desaturase: PDS3.
5. 9,15,9'-tricis-zeta-Carotene <=> 9,9'-dicis-zeta-Carotene (R09655, EC 5.2.1.12). Catalysed by zeta-carotene isomerase: Z-ISO (105636165).
6. 9,9'-dicis-zeta-Carotene <=> 7,9,9'-tricis-Neurosporene. 9,9'-dicis-zeta-Carotene + Quinone <=> 7,9,9'-tricis-Neurosporene + Hydroquinone (R09656, EC 1.3.5.6). Catalysed by zeta-carotene desaturase: ZDS (105647663).
7. 7,9,9'-tricis-Neurosporene <=> 7,9,7',9'-tetracis-Lycopene. 7,9,9'-tricis-Neurosporene + Quinone <=> 7,9,7',9'-tetracis-Lycopene + Hydroquinone (R09658, EC 1.3.5.6). Catalysed by zeta-carotene desaturase: ZDS.
8. 7,9,7',9'-tetracis-Lycopene <=> Lycopene (R07512, EC 5.2.1.13). Catalysed by prolycopene isomerase: CRTISO (105635773).
9. From the product of step 2: 15-cis-Phytoene <=> all-trans-Phytofluene. Reaction R09692. No gene is listed for this step.
10. all-trans-Phytofluene <=> all-trans-zeta-Carotene. all-trans-Phytofluene + Acceptor <=> all-trans-zeta-Carotene + Reduced acceptor (R04787, EC 1.3.5.5). Catalysed by 15-cis-phytoene desaturase: PDS3.
11. all-trans-zeta-Carotene <=> all-trans-Neurosporene. all-trans-zeta-Carotene + Reduced acceptor + Oxygen <=> all-trans-Neurosporene + 2 H2O + Acceptor (R04798, EC 1.3.5.6). Catalysed by zeta-carotene desaturase: ZDS.
12. all-trans-Neurosporene <=> Lycopene. all-trans-Neurosporene + Reduced acceptor + Oxygen <=> Lycopene + Acceptor + 2 H2O (R04800, EC 1.3.5.6). Catalysed by zeta-carotene desaturase: ZDS.

[Photorespiration (module M00532, complete in this genome)]
1. D-Ribulose 1,5-bisphosphate <=> 2-Phosphoglycolate + 3-Phospho-D-glycerate. D-Ribulose 1,5-bisphosphate + Oxygen <=> 3-Phospho-D-glycerate + 2-Phosphoglycolate (R03140, EC 4.1.1.39). Catalysed by ribulose-bisphosphate carboxylase large chain: 119369516, 119369545, 119369688, 119370675, rbcL; ribulose-bisphosphate carboxylase small chain: 105635578, 105642030, 105650677.
2. 2-Phosphoglycolate <=> Glycolate. 2-Phosphoglycolate + H2O <=> Glycolate + Orthophosphate (R01334, EC 3.1.3.18). Catalysed by phosphoglycolate phosphatase: PGLP2 (105636217), 105644917.
3. Glycolate + Oxygen <=> Glyoxylate + Hydrogen peroxide (R00475, EC 1.1.3.15). Catalysed by (S)-2-hydroxy-acid oxidase: 105631361, 105631362, GOX3 (105634006).
4. Hydrogen peroxide => Oxygen. 2 Hydrogen peroxide <=> Oxygen + 2 H2O (R00009, EC 1.11.1.6). Catalysed by catalase: 105628554, 105635226, 105635227.
5. From the product of step 3: Glyoxylate + L-Glutamate <=> 2-Oxoglutarate + Glycine. Glycine + 2-Oxoglutarate <=> Glyoxylate + L-Glutamate (R00372, EC 2.6.1.4, 2.6.1.44). Catalysed by alanine-glyoxylate transaminase / (R)-3-amino-2-methylpropionate-pyruvate transaminase: AGT2 (105636516), 105648063; alanine-glyoxylate transaminase / serine-glyoxylate transaminase / serine-pyruvate transaminase: AGT (105635948); glutamate--glyoxylate aminotransferase: AOAT2 (105644652).
Alternative to step 5: Glyoxylate <=> Glycine. L-Alanine + Glyoxylate <=> Pyruvate + Glycine (R00369, EC 2.6.1.44). Catalysed by alanine-glyoxylate transaminase / (R)-3-amino-2-methylpropionate-pyruvate transaminase: AGT2, 105648063; alanine-glyoxylate transaminase / serine-glyoxylate transaminase / serine-pyruvate transaminase: AGT; glutamate--glyoxylate aminotransferase: AOAT2.
6. Glycine <=> L-Serine. 5,10-Methylenetetrahydrofolate + Glycine + H2O <=> Tetrahydrofolate + L-Serine (R00945, EC 2.1.2.1). Catalysed by glycine hydroxymethyltransferase: 105630748, SHM4 (105633138), 105633344, SHM3 (105638171), SHM7 (105638864), SHM1 (105639938).
7. L-Serine + Glyoxylate <=> Hydroxypyruvate + Glycine (R00588, EC 2.6.1.45). Catalysed by alanine-glyoxylate transaminase / serine-glyoxylate transaminase / serine-pyruvate transaminase: AGT.
8. Hydroxypyruvate <=> D-Glycerate. D-Glycerate + NAD+ <=> Hydroxypyruvate + NADH + H+ (R01388, EC 1.1.1.29, 1.1.1.81). Catalysed by glycerate dehydrogenase: HPR (105638711); glyoxylate/hydroxypyruvate reductase: 105643081, 105643083, 105645910, 110008591. Alternatively: D-Glycerate + NADP+ <=> Hydroxypyruvate + NADPH + H+ (R01392, EC 1.1.1.79, 1.1.1.81). Catalysed by glyoxylate/hydroxypyruvate reductase: 105643081, 105643083, 105645910, 110008591; glyoxylate/succinic semialdehyde reductase: GLYR2 (105631446), 105643580.
9. D-Glycerate <=> 3-Phospho-D-glycerate. ATP + D-Glycerate <=> ADP + 3-Phospho-D-glycerate (R01514, EC 2.7.1.31). Catalysed by D-glycerate 3-kinase: 105634939.
10. From the product of step 7: Glycine <=> Ammonia. Glycine + Tetrahydrofolate + NAD+ <=> 5,10-Methylenetetrahydrofolate + Ammonia + CO2 + NADH + H+ (R01221, EC 1.4.1.27). Catalysed by glycine cleavage system P protein (glycine dehydrogenase): 105638150; dihydrolipoyl dehydrogenase: 105643517, 105643594; glycine cleavage system T protein (aminomethyltransferase): 105649314; glycine cleavage system H protein: 105632726, 105648019.

[Histidine biosynthesis, PRPP => histidine (module M00026, complete in this genome)]
1. 5-Phospho-alpha-D-ribose 1-diphosphate <=> 1-(5-Phospho-D-ribosyl)-ATP. 1-(5-Phospho-D-ribosyl)-ATP + Diphosphate <=> ATP + 5-Phospho-alpha-D-ribose 1-diphosphate (R01071, EC 2.4.2.17). Catalysed by ATP phosphoribosyltransferase: 105629639.
2. 1-(5-Phospho-D-ribosyl)-ATP <=> Phosphoribosyl-AMP. 1-(5-Phospho-D-ribosyl)-ATP + H2O <=> Phosphoribosyl-AMP + Diphosphate (R04035, EC 3.6.1.31). Catalysed by phosphoribosyl-AMP cyclohydrolase / phosphoribosyl-ATP pyrophosphohydrolase: AT-IE (105630229).
3. Phosphoribosyl-AMP <=> 5-(5-Phospho-D-ribosylaminoformimino)-1-(5-phosphoribosyl)-imidazole-4-carboxamide. Phosphoribosyl-AMP + H2O <=> 5-(5-Phospho-D-ribosylaminoformimino)-1-(5-phosphoribosyl)-imidazole-4-carboxamide (R04037, EC 3.5.4.19). Catalysed by phosphoribosyl-AMP cyclohydrolase / phosphoribosyl-ATP pyrophosphohydrolase: AT-IE.
4. 5-(5-Phospho-D-ribosylaminoformimino)-1-(5-phosphoribosyl)-imidazole-4-carboxamide <=> N-(5'-Phospho-D-1'-ribulosylformimino)-5-amino-1-(5''-phospho-D-ribosyl)-4-imidazolecarboxamide (R04640, EC 5.3.1.16). Catalysed by phosphoribosylformimino-5-aminoimidazole carboxamide ribotide isomerase: APG10 (105634685).
5. N-(5'-Phospho-D-1'-ribulosylformimino)-5-amino-1-(5''-phospho-D-ribosyl)-4-imidazolecarboxamide <=> D-erythro-1-(Imidazol-4-yl)glycerol 3-phosphate. N-(5'-Phospho-D-1'-ribulosylformimino)-5-amino-1-(5''-phospho-D-ribosyl)-4-imidazolecarboxamide + L-Glutamine <=> D-erythro-1-(Imidazol-4-yl)glycerol 3-phosphate + 1-(5'-Phosphoribosyl)-5-amino-4-imidazolecarboxamide + L-Glutamate (R04558, EC 4.3.2.10). Catalysed by imidazole glycerol-phosphate synthase: AT-HF (105632985).
6. D-erythro-1-(Imidazol-4-yl)glycerol 3-phosphate <=> 3-(Imidazol-4-yl)-2-oxopropyl phosphate. D-erythro-1-(Imidazol-4-yl)glycerol 3-phosphate <=> 3-(Imidazol-4-yl)-2-oxopropyl phosphate + H2O (R03457, EC 4.2.1.19). Catalysed by imidazoleglycerol-phosphate dehydratase: 105631985.
7. 3-(Imidazol-4-yl)-2-oxopropyl phosphate <=> L-Histidinol phosphate. L-Histidinol phosphate + 2-Oxoglutarate <=> 3-(Imidazol-4-yl)-2-oxopropyl phosphate + L-Glutamate (R03243, EC 2.6.1.9). Catalysed by histidinol-phosphate aminotransferase: HISN6B (105632137).
8. L-Histidinol phosphate <=> L-Histidinol. L-Histidinol phosphate + H2O <=> L-Histidinol + Orthophosphate (R03013, EC 3.1.3.15). Catalysed by inositol-phosphate phosphatase / L-galactose 1-phosphate phosphatase / histidinol-phosphatase: IMPL2 (105630124).
9. L-Histidinol <=> L-Histidinal. L-Histidinol + NAD+ <=> L-Histidinal + NADH + H+ (R03012, EC 1.1.1.23). Catalysed by histidinol dehydrogenase: HDH (105636840).
10. L-Histidinal <=> L-Histidine. L-Histidinal + H2O + NAD+ <=> L-Histidine + NADH + H+ (R01163, EC 1.1.1.23). Catalysed by histidinol dehydrogenase: HDH.

[Methionine salvage pathway (module M00034, complete in this genome)]
1. L-Methionine <=> S-Adenosyl-L-methionine. Orthophosphate + Diphosphate + S-Adenosyl-L-methionine <=> ATP + L-Methionine + H2O (R00177, EC 2.5.1.6). Catalysed by S-adenosylmethionine synthetase: 105628027, SAM-2 (105642681), MTO3 (105643615), 105647385.
2. S-Adenosyl-L-methionine <=> S-Adenosylmethioninamine. S-Adenosyl-L-methionine + H+ <=> S-Adenosylmethioninamine + CO2 (R00178, EC 4.1.1.50). Catalysed by S-adenosylmethionine decarboxylase: BUD2 (105631875), 105633568, 105640725, 105646797.
3. S-Adenosylmethioninamine <=> 5'-Methylthioadenosine. S-Adenosylmethioninamine + Putrescine <=> 5'-Methylthioadenosine + Spermidine (R01920, EC 2.5.1.16). Catalysed by spermidine synthase: 105640406, 105644566, SPDS3 (105648347).
4. 5'-Methylthioadenosine <=> 5-Methylthio-D-ribose. 5'-Methylthioadenosine + H2O <=> Adenine + 5-Methylthio-D-ribose (R01401, EC 3.2.2.16). Catalysed by 5'-methylthioadenosine nucleosidase: 105643791.
5. 5-Methylthio-D-ribose <=> S-Methyl-5-thio-D-ribose 1-phosphate. ATP + 5-Methylthio-D-ribose <=> ADP + S-Methyl-5-thio-D-ribose 1-phosphate (R04143, EC 2.7.1.100). Catalysed by 5-methylthioribose kinase: 105637173.
6. S-Methyl-5-thio-D-ribose 1-phosphate <=> S-Methyl-5-thio-D-ribulose 1-phosphate (R04420, EC 5.3.1.23). Catalysed by methylthioribose-1-phosphate isomerase: 105637979.
7. S-Methyl-5-thio-D-ribulose 1-phosphate <=> 2,3-Diketo-5-methylthiopentyl-1-phosphate. S-Methyl-5-thio-D-ribulose 1-phosphate <=> 2,3-Diketo-5-methylthiopentyl-1-phosphate + H2O (R07392, EC 4.2.1.109). Catalysed by methylthioribulose 1-phosphate dehydratase / enolase-phosphatase E1: 105637681.
8. 2,3-Diketo-5-methylthiopentyl-1-phosphate <=> 2-Hydroxy-3-keto-5-methylthiopentenyl-1-phosphate. Reaction R07393. No gene is listed for this step.
9. 2-Hydroxy-3-keto-5-methylthiopentenyl-1-phosphate <=> 1,2-Dihydroxy-5-(methylthio)pent-1-en-3-one. Reaction R07394. No gene is listed for this step.
Alternative to steps 8-9: 2,3-Diketo-5-methylthiopentyl-1-phosphate <=> 1,2-Dihydroxy-5-(methylthio)pent-1-en-3-one. 2,3-Diketo-5-methylthiopentyl-1-phosphate + H2O <=> 1,2-Dihydroxy-5-(methylthio)pent-1-en-3-one + Orthophosphate (R07395, EC 3.1.3.77). Catalysed by methylthioribulose 1-phosphate dehydratase / enolase-phosphatase E1: 105637681.
10. 1,2-Dihydroxy-5-(methylthio)pent-1-en-3-one <=> 4-Methylthio-2-oxobutanoic acid. 1,2-Dihydroxy-5-(methylthio)pent-1-en-3-one + Oxygen <=> 4-Methylthio-2-oxobutanoic acid + Formate (R07364, EC 1.13.11.54). Catalysed by 1,2-dihydroxy-3-keto-5-methylthiopentene dioxygenase: ARD4 (105632038), 105632042.
11. 4-Methylthio-2-oxobutanoic acid => L-Methionine. 4-Methylthio-2-oxobutanoic acid + L-Glutamate <=> L-Methionine + 2-Oxoglutarate (R07396, EC 2.6.1.5). Catalysed by tyrosine aminotransferase: TAT7 (105637437), 105646901, 105646902. Alternatively: L-Glutamine + 4-Methylthio-2-oxobutanoic acid <=> 2-Oxoglutaramate + L-Methionine (R12507, EC 2.6.1.117). Catalysed by L-glutamine---4-(methylsulfanyl)-2-oxobutanoate aminotransferase: 105638909.

[Phylloquinone biosynthesis, chorismate (+ phytyl-PP) => phylloquinol (module M00932, complete in this genome)]
1. Chorismate <=> Isochorismate (R01717, EC 5.4.4.2). Catalysed by menaquinone-specific isochorismate synthase: EDS16 (105640497); isochorismate synthase / 2-succinyl-5-enolpyruvyl-6-hydroxy-3-cyclohexene-1-carboxylate synthase / 2-succinyl-6-hydroxy-2,4-cyclohexadiene-1-carboxylate synthase / o-succinylbenzoate synthase: PHYLLO (105640708).
2. Isochorismate <=> 2-Succinyl-5-enolpyruvyl-6-hydroxy-3-cyclohexene-1-carboxylate. Isochorismate + 2-Oxoglutarate <=> 2-Succinyl-5-enolpyruvyl-6-hydroxy-3-cyclohexene-1-carboxylate + CO2 (R08165, EC 2.2.1.9). Catalysed by isochorismate synthase / 2-succinyl-5-enolpyruvyl-6-hydroxy-3-cyclohexene-1-carboxylate synthase / 2-succinyl-6-hydroxy-2,4-cyclohexadiene-1-carboxylate synthase / o-succinylbenzoate synthase: PHYLLO.
3. 2-Succinyl-5-enolpyruvyl-6-hydroxy-3-cyclohexene-1-carboxylate <=> (1R,6R)-6-Hydroxy-2-succinylcyclohexa-2,4-diene-1-carboxylate. 2-Succinyl-5-enolpyruvyl-6-hydroxy-3-cyclohexene-1-carboxylate <=> (1R,6R)-6-Hydroxy-2-succinylcyclohexa-2,4-diene-1-carboxylate + Pyruvate (R08166, EC 4.2.99.20). Catalysed by isochorismate synthase / 2-succinyl-5-enolpyruvyl-6-hydroxy-3-cyclohexene-1-carboxylate synthase / 2-succinyl-6-hydroxy-2,4-cyclohexadiene-1-carboxylate synthase / o-succinylbenzoate synthase: PHYLLO.
4. (1R,6R)-6-Hydroxy-2-succinylcyclohexa-2,4-diene-1-carboxylate <=> 2-Succinylbenzoate. 2-Succinylbenzoate + H2O <=> (1R,6R)-6-Hydroxy-2-succinylcyclohexa-2,4-diene-1-carboxylate (R04031, EC 4.2.1.113). Catalysed by isochorismate synthase / 2-succinyl-5-enolpyruvyl-6-hydroxy-3-cyclohexene-1-carboxylate synthase / 2-succinyl-6-hydroxy-2,4-cyclohexadiene-1-carboxylate synthase / o-succinylbenzoate synthase: PHYLLO.
5. 2-Succinylbenzoate <=> 2-Succinylbenzoyl-CoA. ATP + 2-Succinylbenzoate + CoA <=> AMP + Diphosphate + 2-Succinylbenzoyl-CoA (R04030, EC 6.2.1.26). Catalysed by o-succinylbenzoate---CoA ligase: AAE14 (105644254).
6. 2-Succinylbenzoyl-CoA <=> 1,4-Dihydroxy-2-naphthoyl-CoA. 2-Succinylbenzoyl-CoA <=> 1,4-Dihydroxy-2-naphthoyl-CoA + H2O (R07263, EC 4.1.3.36). Catalysed by naphthoate synthase: ECHID (105644609).
7. 1,4-Dihydroxy-2-naphthoyl-CoA <=> 1,4-Dihydroxy-2-naphthoate. 1,4-Dihydroxy-2-naphthoyl-CoA + H2O <=> 1,4-Dihydroxy-2-naphthoate + CoA (R07262, EC 3.1.2.28). Catalysed by 1,4-dihydroxy-2-naphthoyl-CoA hydrolase: DHNAT1 (105643653).
8. 1,4-Dihydroxy-2-naphthoate <=> 2-Carboxy-1,4-naphthoquinone. Reaction R12254. No gene is listed for this step.
9. 2-Carboxy-1,4-naphthoquinone + Phytyl diphosphate <=> 2-Phytyl-1,4-naphthoquinone. Phytyl diphosphate + 2-Carboxy-1,4-naphthoquinone <=> 2-Phytyl-1,4-naphthoquinone + Diphosphate + CO2 (R12255, EC 2.5.1.130). Catalysed by 2-carboxy-1,4-naphthoquinone phytyltransferase: ABC4 (105631592).
10. 2-Phytyl-1,4-naphthoquinone <=> Demethylphylloquinol. 2-Phytyl-1,4-naphthoquinone + NADPH + H+ <=> Demethylphylloquinol + NADP+ (R11061, EC 1.6.5.12). Catalysed by demethylphylloquinone reductase: NDC1 (105639437).
11. Demethylphylloquinol <=> Phylloquinol. Demethylphylloquinol + S-Adenosyl-L-methionine <=> Phylloquinol + S-Adenosyl-L-homocysteine (R04994, EC 2.1.1.329). Catalysed by demethylphylloquinol methyltransferase: MENG (105644633).

[Riboflavin biosynthesis, plants and bacteria, GTP => riboflavin/FMN/FAD (module M00125, complete in this genome)]
1. GTP <=> 2,5-Diamino-6-(5-phospho-D-ribosylamino)pyrimidin-4(3H)-one. GTP + 4 H2O <=> Formate + 2,5-Diamino-6-(5-phospho-D-ribosylamino)pyrimidin-4(3H)-one + 2 Orthophosphate (R00425, EC 3.5.4.25). Catalysed by 3,4-dihydroxy 2-butanone 4-phosphate synthase / GTP cyclohydrolase II: RIBA3 (105628205), 105641651.
2. 2,5-Diamino-6-(5-phospho-D-ribosylamino)pyrimidin-4(3H)-one <=> 5-Amino-6-(5'-phosphoribosylamino)uracil. 2,5-Diamino-6-(5-phospho-D-ribosylamino)pyrimidin-4(3H)-one + H2O <=> 5-Amino-6-(5'-phosphoribosylamino)uracil + Ammonia (R03459, EC 3.5.4.26). Catalysed by diaminohydroxyphosphoribosylaminopyrimidine deaminase / 5-amino-6-(5-phosphoribosylamino)uracil reductase: 105642995, 105644880.
3. 5-Amino-6-(5'-phosphoribosylamino)uracil <=> 5-Amino-6-(5'-phospho-D-ribitylamino)uracil. 5-Amino-6-(5'-phospho-D-ribitylamino)uracil + NADP+ <=> 5-Amino-6-(5'-phosphoribosylamino)uracil + NADPH + H+ (R03458, EC 1.1.1.193). Catalysed by diaminohydroxyphosphoribosylaminopyrimidine deaminase / 5-amino-6-(5-phosphoribosylamino)uracil reductase: 105642995, 105644880.
4. 5-Amino-6-(5'-phospho-D-ribitylamino)uracil <=> 5-Amino-6-(1-D-ribitylamino)uracil. 5-Amino-6-(5'-phospho-D-ribitylamino)uracil + H2O <=> 5-Amino-6-(1-D-ribitylamino)uracil + Orthophosphate (R07280, EC 3.1.3.104). Catalysed by FMN hydrolase / 5-amino-6-(5-phospho-D-ribitylamino)uracil phosphatase: FHY1 (105639885); 5-amino-6-(5-phospho-D-ribitylamino)uracil phosphatase: 105645812.
5. New starting compound: D-Ribulose 5-phosphate <=> L-3,4-Dihydroxybutan-2-one 4-phosphate. D-Ribulose 5-phosphate <=> L-3,4-Dihydroxybutan-2-one 4-phosphate + Formate (R07281, EC 4.1.99.12). Catalysed by 3,4-dihydroxy 2-butanone 4-phosphate synthase / GTP cyclohydrolase II: RIBA3, 105641651.
6. 5-Amino-6-(1-D-ribitylamino)uracil + L-3,4-Dihydroxybutan-2-one 4-phosphate <=> 6,7-Dimethyl-8-(D-ribityl)lumazine. 5-Amino-6-(1-D-ribitylamino)uracil + L-3,4-Dihydroxybutan-2-one 4-phosphate <=> 6,7-Dimethyl-8-(D-ribityl)lumazine + 2 H2O + Orthophosphate (R04457, EC 2.5.1.78). Catalysed by 6,7-dimethyl-8-ribityllumazine synthase: COS1 (105628690).
7. 6,7-Dimethyl-8-(D-ribityl)lumazine <=> Riboflavin. 2 6,7-Dimethyl-8-(D-ribityl)lumazine <=> Riboflavin + 5-Amino-6-(1-D-ribitylamino)uracil (R00066, EC 2.5.1.9). Catalysed by riboflavin synthase: 105646940.
8. Riboflavin <=> FMN. ATP + Riboflavin <=> ADP + FMN (R00549, EC 2.7.1.26). Catalysed by riboflavin kinase / FMN hydrolase: 105635708, FMN/FHY (105649462).
9. FMN <=> FAD. ATP + FMN <=> Diphosphate + FAD (R00161, EC 2.7.7.2). Catalysed by FAD synthetase: 105631174.
